Pentose phosphate pathway in Scardovia inopinata JCM 12537
Subsystem of EMBL GEMs Scardovia inopinata JCM 12537, a genome-scale metabolic model of Scardovia inopinata JCM 12537. It holds 8 reactions and 7 genes.
The model file names no subsystems; reactions are grouped by the subsystem or pathway that their identifiers have in BiGG, VMH, KEGG or MetaCyc, so a group may be only a fragment of its pathway.

reaction | equation | compartment | EC | gene rule | PMID
Glucose 6-phosphate dehydrogenase | D-Glucose 6-phosphate + NADP+ <=> 6-phospho-D-glucono-1,5-lactone + H+ + NADPH | cytosol | 1.1.1.49 | WP_006292479.1 | -
6-phosphogluconolactonase | 6-phospho-D-glucono-1,5-lactone + H2O => 6-Phospho-D-gluconate + H+ | cytosol | 3.1.1.31 | WP_006292477.1 | -
Phosphogluconate dehydrogenase | 6-Phospho-D-gluconate + NADP+ => CO2 + NADPH + D-Ribulose 5-phosphate | cytosol | 1.1.1.44 | WP_048349239.1 | -
Ribulose 5-phosphate 3-epimerase | D-Ribulose 5-phosphate <=> D-Xylulose 5-phosphate | cytosol | 5.1.3.1 | WP_040590602.1 | -
Transketolase | Alpha-D-Ribose 5-phosphate + D-Xylulose 5-phosphate <=> Glyceraldehyde 3-phosphate + Sedoheptulose 7-phosphate | cytosol | 2.2.1.1 | WP_006293115.1 | -
Transaldolase | Glyceraldehyde 3-phosphate + Sedoheptulose 7-phosphate <=> D-Erythrose 4-phosphate + D-Fructose 6-phosphate | cytosol | 2.2.1.2 | WP_006293114.1 | -
Transketolase | D-Erythrose 4-phosphate + D-Xylulose 5-phosphate <=> D-Fructose 6-phosphate + Glyceraldehyde 3-phosphate | cytosol | 2.2.1.1 | WP_006293115.1 | -
Ribose-5-phosphate isomerase | Alpha-D-Ribose 5-phosphate <=> D-Ribulose 5-phosphate | cytosol | 5.3.1.6 | WP_040591335.1 | -